A KEGG organism pathway
Organism: Vibrio neptunius (Prokaryotes > Bacteria > other Gammaproteobacteria > Vibrio)
Projected from a reference pathway through KEGG orthologs, so not all of it need apply to this organism.
Only part of this genome's gene assignments is listed here. (part 1 of 2)

[Reaction sequence 1]
(1) beta-D-Glucose 6-phosphate <=> D-Glucono-1,5-lactone 6-phosphate. beta-D-Glucose 6-phosphate + NADP+ <=> D-Glucono-1,5-lactone 6-phosphate + NADPH + H+ (R02736, EC 1.1.1.363, 1.1.1.49). Catalysed by glucose-6-phosphate 1-dehydrogenase: zwf (KW548_23120). Alternatively: beta-D-Glucose 6-phosphate + NAD+ <=> D-Glucono-1,5-lactone 6-phosphate + NADH + H+ (R10907, EC 1.1.1.363). Catalysed by glucose-6-phosphate 1-dehydrogenase: zwf.
(2) D-Glucono-1,5-lactone 6-phosphate <=> 6-Phospho-D-gluconate. D-Glucono-1,5-lactone 6-phosphate + H2O <=> 6-Phospho-D-gluconate (R02035, EC 3.1.1.31). Catalysed by 6-phosphogluconolactonase: pgl (KW548_23115).
(3) 6-Phospho-D-gluconate <=> D-Ribulose 5-phosphate. 6-Phospho-D-gluconate + NADP+ <=> D-Ribulose 5-phosphate + CO2 + NADPH + H+ (R01528, EC 1.1.1.44). Catalysed by 6-phosphogluconate dehydrogenase: gnd (KW548_23110). Alternatively: 6-Phospho-D-gluconate + NAD+ <=> D-Ribulose 5-phosphate + CO2 + NADH + H+ (R10221, EC 1.1.1.343). Catalysed by 6-phosphogluconate dehydrogenase: gnd.
(4) D-Ribulose 5-phosphate <=> D-Xylulose 5-phosphate (R01529, EC 5.1.3.1). Catalysed by ribulose-phosphate 3-epimerase: rpe (KW548_03115).
(5) From the product of step 3: D-Ribulose 5-phosphate <=> D-Ribose 5-phosphate. D-Ribose 5-phosphate <=> D-Ribulose 5-phosphate (R01056, EC 5.3.1.6). Catalysed by ribose 5-phosphate isomerase A: rpiA (KW548_16070).
(6) D-Ribose 5-phosphate + D-Xylulose 5-phosphate <=> Sedoheptulose 7-phosphate + D-Glyceraldehyde 3-phosphate. Sedoheptulose 7-phosphate + D-Glyceraldehyde 3-phosphate <=> D-Ribose 5-phosphate + D-Xylulose 5-phosphate (R01641, EC 2.2.1.1). Catalysed by transketolase: tkt (KW548_04040), tkt (KW548_24580).
(7) Sedoheptulose 7-phosphate + D-Glyceraldehyde 3-phosphate <=> D-Erythrose 4-phosphate + D-Fructose 6-phosphate (R08575, EC 2.2.1.2). Catalysed by transaldolase: tal (KW548_24575).
(8) D-Erythrose 4-phosphate + D-Xylulose 5-phosphate <=> D-Fructose 6-phosphate + D-Glyceraldehyde 3-phosphate. D-Fructose 6-phosphate + D-Glyceraldehyde 3-phosphate <=> D-Erythrose 4-phosphate + D-Xylulose 5-phosphate (R01067, EC 2.2.1.1). Catalysed by transketolase: tkt.
(9) D-Fructose 6-phosphate <=> alpha-D-Glucose 6-phosphate. alpha-D-Glucose 6-phosphate <=> D-Fructose 6-phosphate (R13199, EC 5.3.1.9). Catalysed by glucose-6-phosphate isomerase: pgi (KW548_00410).
(10) alpha-D-Glucose 6-phosphate <=> beta-D-Glucose 6-phosphate (R02739, EC 5.1.3.15, 5.3.1.9). Catalysed by glucose-6-phosphate 1-epimerase: KW548_07335; glucose-6-phosphate isomerase: pgi.

[Reaction sequence 2]
(1) Acetyl-CoA <=> Acetyl phosphate. Acetyl-CoA + Orthophosphate <=> CoA + Acetyl phosphate (R00230, EC 2.3.1.8). Catalysed by phosphate acetyltransferase: pta (KW548_12950).
(2) Acetyl phosphate <=> Acetate. ATP + Acetate <=> ADP + Acetyl phosphate (R00315, EC 2.7.2.1). Catalysed by acetate kinase: KW548_12945, KW548_17195.

[Reaction sequence 3 (genes listed for only part of it)]
(1) CO2 + D-Ribulose 1,5-bisphosphate <=> 3-Phospho-D-glycerate. Reaction R00024.
(2) 3-Phospho-D-glycerate <=> 3-Phospho-D-glyceroyl phosphate. ATP + 3-Phospho-D-glycerate <=> ADP + 3-Phospho-D-glyceroyl phosphate (R01512, EC 2.7.2.3). Catalysed by phosphoglycerate kinase: KW548_04050.
(3) 3-Phospho-D-glyceroyl phosphate <=> D-Glyceraldehyde 3-phosphate. D-Glyceraldehyde 3-phosphate + Orthophosphate + NAD+ <=> 3-Phospho-D-glyceroyl phosphate + NADH + H+ (R01061, EC 1.2.1.12). Catalysed by glyceraldehyde 3-phosphate dehydrogenase (phosphorylating): gap (KW548_07340).
(4) D-Glyceraldehyde 3-phosphate <=> Glycerone phosphate (R01015, EC 5.3.1.1). Catalysed by triosephosphate isomerase (TIM): tpiA (KW548_03195).
(5) D-Glyceraldehyde 3-phosphate + Glycerone phosphate <=> D-Fructose 1,6-bisphosphate. D-Fructose 1,6-bisphosphate <=> Glycerone phosphate + D-Glyceraldehyde 3-phosphate (R01068, EC 4.1.2.13). Catalysed by fructose-bisphosphate aldolase, class II: fbaA (KW548_04055).
(6) D-Fructose 1,6-bisphosphate <=> D-Fructose 6-phosphate. D-Fructose 1,6-bisphosphate + H2O <=> D-Fructose 6-phosphate + Orthophosphate (R00762, EC 3.1.3.11). Catalysed by fructose-1,6-bisphosphatase II: glpX (KW548_01010); fructose-1,6-bisphosphatase I: fbp (KW548_00340).
(7) D-Fructose 6-phosphate + D-Glyceraldehyde 3-phosphate <=> D-Erythrose 4-phosphate + D-Xylulose 5-phosphate. Reaction R01067 (tkt), as in step 8 of reaction sequence 1.
(8) D-Erythrose 4-phosphate + Glycerone phosphate <=> Sedoheptulose 1,7-bisphosphate. Sedoheptulose 1,7-bisphosphate <=> Glycerone phosphate + D-Erythrose 4-phosphate (R01829, EC 4.1.2.13). Catalysed by fructose-bisphosphate aldolase, class II: fbaA.
(9) From the product of step 7: D-Erythrose 4-phosphate + D-Fructose 6-phosphate <=> Sedoheptulose 7-phosphate + D-Glyceraldehyde 3-phosphate. Reaction R08575 (tal), as in step 7 of reaction sequence 1.
(10) From the product of step 8: Sedoheptulose 1,7-bisphosphate <=> Sedoheptulose 7-phosphate. Reaction R01845.
(11) Sedoheptulose 7-phosphate + D-Glyceraldehyde 3-phosphate <=> D-Ribose 5-phosphate + D-Xylulose 5-phosphate. Reaction R01641 (tkt), as in step 6 of reaction sequence 1.
(12) D-Ribose 5-phosphate <=> D-Ribulose 5-phosphate. Reaction R01056 (rpiA), as in step 5 of reaction sequence 1.
(13) From the product of step 11: D-Xylulose 5-phosphate <=> D-Ribulose 5-phosphate. Reaction R01529 (rpe), as in step 4 of reaction sequence 1.
(14) D-Ribulose 5-phosphate <=> D-Ribulose 1,5-bisphosphate. ATP + D-Ribulose 5-phosphate <=> ADP + D-Ribulose 1,5-bisphosphate (R01523, EC 2.7.1.19). Catalysed by phosphoribulokinase: KW548_03395.

[Reaction sequence 4 (genes listed for only part of it)]
(1) Acetyl-CoA <=> Pyruvate. Reaction R01196 or R10866.
(2) Pyruvate <=> Phosphoenolpyruvate. ATP + Pyruvate + H2O <=> AMP + Phosphoenolpyruvate + Orthophosphate (R00199, EC 2.7.9.2). Catalysed by pyruvate, water dikinase: KW548_10765, ppsA (KW548_19050).
(3) Phosphoenolpyruvate <=> Oxaloacetate. Reaction R00345.
(4) Oxaloacetate <=> (S)-Malate. (S)-Malate + NAD+ <=> Oxaloacetate + NADH + H+ (R00342, EC 1.1.1.37). Catalysed by malate dehydrogenase: mdh (KW548_00095), mdh (KW548_16445).
(5) (S)-Malate <=> Fumarate. (S)-Malate <=> Fumarate + H2O (R01082, EC 4.2.1.2). Catalysed by fumarate hydratase, class I: KW548_12265; fumarate hydratase, class II: KW548_22775.
(6) Fumarate <=> Succinate. Quinone + Succinate <=> Hydroquinone + Fumarate (R02164, EC 1.3.5.1). Catalysed by succinate dehydrogenase iron-sulfur subunit: KW548_14660; succinate dehydrogenase cytochrome b subunit: sdhC (KW548_14675); succinate dehydrogenase membrane anchor subunit: sdhD (KW548_14670); succinate dehydrogenase flavoprotein subunit: frdA (KW548_00925); succinate dehydrogenase iron-sulfur subunit: KW548_00930; succinate dehydrogenase subunit C: frdC (KW548_00935); succinate dehydrogenase subunit D: frdD (KW548_00940).
(7) Succinate <=> Succinyl-CoA. ATP + Succinate + CoA <=> ADP + Orthophosphate + Succinyl-CoA (R00405, EC 6.2.1.5). Catalysed by succinyl-CoA synthetase alpha subunit: sucD (KW548_14640); succinyl-CoA synthetase beta subunit: sucC (KW548_14645).
(8) Succinyl-CoA <=> 2-Oxoglutarate. Reaction R01197.
(9) 2-Oxoglutarate <=> Isocitrate. Isocitrate + NADP+ <=> 2-Oxoglutarate + CO2 + NADPH + H+ (R00267, EC 1.1.1.42). Catalysed by isocitrate dehydrogenase: KW548_07535.
(10) Isocitrate <=> cis-Aconitate. Isocitrate <=> cis-Aconitate + H2O (R01900, EC 4.2.1.3). Catalysed by aconitate hydratase 2 / 2-methylisocitrate dehydratase: acnB (KW548_04495).
(11) cis-Aconitate <=> Citrate. Citrate <=> cis-Aconitate + H2O (R01325, EC 4.2.1.3). Catalysed by aconitate hydratase 2 / 2-methylisocitrate dehydratase: acnB.
(12) Citrate <=> (3S)-Citryl-CoA. Reaction R01322.
(13) (3S)-Citryl-CoA <=> Oxaloacetate + Acetyl-CoA. Reaction R00354.

[Reaction sequence 5 (genes listed for only part of it)]
(1) Glycine <=> L-Serine. 5,10-Methylenetetrahydrofolate + Glycine + H2O <=> Tetrahydrofolate + L-Serine (R00945, EC 2.1.2.1). Catalysed by glycine hydroxymethyltransferase: KW548_05640, KW548_22385.
(2) L-Serine <=> Hydroxypyruvate. L-Serine + Glyoxylate <=> Hydroxypyruvate + Glycine (R00588, EC 2.6.1.45). Catalysed by alanine-glyoxylate transaminase / serine-glyoxylate transaminase / serine-pyruvate transaminase: KW548_00295.
(3) Hydroxypyruvate <=> D-Glycerate. D-Glycerate + NAD+ <=> Hydroxypyruvate + NADH + H+ (R01388, EC 1.1.1.29). Catalysed by glycerate dehydrogenase: KW548_16395.
(4) D-Glycerate <=> 2-Phospho-D-glycerate. D-Glycerate + ATP <=> 2-Phospho-D-glycerate + ADP (R08572, EC 2.7.1.165). Catalysed by glycerate 2-kinase: KW548_09660.
(5) 2-Phospho-D-glycerate <=> Phosphoenolpyruvate. 2-Phospho-D-glycerate <=> Phosphoenolpyruvate + H2O (R00658, EC 4.2.1.11). Catalysed by enolase 1/2/3: eno (KW548_15930).
(6) Phosphoenolpyruvate <=> Oxaloacetate. Reaction R00345.
(7) Oxaloacetate <=> (S)-Malate. Reaction R00342 (mdh), as in step 4 of reaction sequence 4.
(8) (S)-Malate <=> L-Malyl-CoA. Reaction R01256.
(9) L-Malyl-CoA <=> Glyoxylate. Reaction R00473.
(10) Glyoxylate <=> Glycine. Reaction R00588 (KW548_00295), as in step 2 of reaction sequence 5.

[Reaction sequence 6 (genes listed for only part of it)]
(1) Oxaloacetate + Propanoyl-CoA <=> 2-Methylcitrate. Reaction R00931.
(2) 2-Methylcitrate <=> 2-Methyl-trans-aconitate. 2-Methylcitrate <=> 2-Methyl-trans-aconitate + H2O (R11263, EC 4.2.1.117). Catalysed by 2-methylcitrate dehydratase (2-methyl-trans-aconitate forming): acnD (KW548_10880).
(3) 2-Methyl-trans-aconitate <=> (Z)-But-2-ene-1,2,3-tricarboxylate (R11264, EC 5.3.3.-). Catalysed by 2-methylaconitate isomerase: prpF (KW548_10875).
(4) (Z)-But-2-ene-1,2,3-tricarboxylate <=> (2S,3R)-3-Hydroxybutane-1,2,3-tricarboxylate. (2S,3R)-3-Hydroxybutane-1,2,3-tricarboxylate <=> (Z)-But-2-ene-1,2,3-tricarboxylate + H2O (R04425, EC 4.2.1.99). Catalysed by aconitate hydratase 2 / 2-methylisocitrate dehydratase: acnB.
(5) (2S,3R)-3-Hydroxybutane-1,2,3-tricarboxylate <=> Succinate. (2S,3R)-3-Hydroxybutane-1,2,3-tricarboxylate <=> Pyruvate + Succinate (R00409, EC 4.1.3.30). Catalysed by methylisocitrate lyase: prpB (KW548_10890).
(6) Succinate <=> Fumarate. Reaction R02164 (KW548_14660, sdhC, sdhD, frdA, KW548_00930, frdC, frdD), as in step 6 of reaction sequence 4.
(7) Fumarate <=> (S)-Malate. Reaction R01082 (KW548_12265, KW548_22775), as in step 5 of reaction sequence 4.
(8) (S)-Malate <=> Oxaloacetate. Reaction R00342 (mdh), as in step 4 of reaction sequence 4.

[Reaction sequence 7 (genes listed for only part of it)]
(1) L-Aspartate <=> 4-Phospho-L-aspartate. ATP + L-Aspartate <=> ADP + 4-Phospho-L-aspartate (R00480, EC 2.7.2.4). Catalysed by aspartate kinase: lysC (KW548_00300), KW548_16300; bifunctional aspartokinase / homoserine dehydrogenase 1: thrA (KW548_15840).
(2) 4-Phospho-L-aspartate <=> L-Aspartate 4-semialdehyde. L-Aspartate 4-semialdehyde + Orthophosphate + NADP+ <=> 4-Phospho-L-aspartate + NADPH + H+ (R02291, EC 1.2.1.11). Catalysed by aspartate-semialdehyde dehydrogenase: asd (KW548_07205), KW548_14280.
(3) L-Aspartate 4-semialdehyde <=> L-2,4-Diaminobutanoate. L-Glutamate + L-Aspartate 4-semialdehyde <=> 2-Oxoglutarate + L-2,4-Diaminobutanoate (R06977, EC 2.6.1.76). Catalysed by diaminobutyrate-2-oxoglutarate transaminase: KW548_09375.
(4) L-2,4-Diaminobutanoate <=> N(gamma)-Acetyldiaminobutyrate. Reaction R06978.
(5) N(gamma)-Acetyldiaminobutyrate <=> Ectoine. Reaction R06979.

[Reaction sequence 8 (genes listed for only part of it)]
(1) Sulfate <=> Adenylyl sulfate. ATP + Sulfate <=> Diphosphate + Adenylyl sulfate (R00529, EC 2.7.7.4). Catalysed by sulfate adenylyltransferase subunit 1: cysN (KW548_03645); sulfate adenylyltransferase subunit 2: cysD (KW548_03640).
(2) Adenylyl sulfate <=> 3'-Phosphoadenylyl sulfate. Reaction R00509.
(3) 3'-Phosphoadenylyl sulfate <=> Sulfite. Thioredoxin + 3'-Phosphoadenylyl sulfate <=> Thioredoxin disulfide + Sulfite + Adenosine 3',5'-bisphosphate (R02021, EC 1.8.4.8). Catalysed by phosphoadenosine phosphosulfate reductase: KW548_03715.
(4) Sulfite <=> Hydrogen sulfide. Hydrogen sulfide + 3 NADP+ + 3 H2O <=> Sulfite + 3 NADPH + 3 H+ (R00858, EC 1.8.1.2). Catalysed by sulfite reductase (NADPH) flavoprotein alpha-component: KW548_03705; sulfite reductase (NADPH) hemoprotein beta-component: cysI (KW548_03710).

[Further reactions]
  Acetyl-CoA <=> Malonyl-CoA. ATP + Acetyl-CoA + HCO3- <=> ADP + Orthophosphate + Malonyl-CoA (R00742, EC 6.4.1.2). Catalysed by acetyl-CoA carboxylase, biotin carboxylase subunit: accC (KW548_00785); acetyl-CoA carboxylase carboxyl transferase subunit beta: accD (KW548_11510), accD (KW548_14265); acetyl-CoA carboxylase biotin carboxyl carrier protein: accB (KW548_00780).
  3-Hydroxypropionyl-CoA <=> Propenoyl-CoA. 3-Hydroxypropionyl-CoA <=> Propenoyl-CoA + H2O (R03045, EC 4.2.1.17). Catalysed by 3-hydroxyacyl-CoA dehydrogenase / enoyl-CoA hydratase / 3-hydroxybutyryl-CoA epimerase: fadJ (KW548_14045); 3-hydroxyacyl-CoA dehydrogenase / enoyl-CoA hydratase / 3-hydroxybutyryl-CoA epimerase / enoyl-CoA isomerase: fadB (KW548_02100).
  Crotonoyl-CoA <=> (S)-3-Hydroxybutanoyl-CoA. (S)-3-Hydroxybutanoyl-CoA <=> Crotonoyl-CoA + H2O (R03026, EC 4.2.1.17). Catalysed by 3-hydroxyacyl-CoA dehydrogenase / enoyl-CoA hydratase / 3-hydroxybutyryl-CoA epimerase: fadJ; 3-hydroxyacyl-CoA dehydrogenase / enoyl-CoA hydratase / 3-hydroxybutyryl-CoA epimerase / enoyl-CoA isomerase: fadB.
  (S)-3-Hydroxybutanoyl-CoA <=> Acetoacetyl-CoA. (S)-3-Hydroxybutanoyl-CoA + NAD+ <=> Acetoacetyl-CoA + NADH + H+ (R01975, EC 1.1.1.35). Catalysed by 3-hydroxyacyl-CoA dehydrogenase / enoyl-CoA hydratase / 3-hydroxybutyryl-CoA epimerase: fadJ; 3-hydroxyacyl-CoA dehydrogenase / enoyl-CoA hydratase / 3-hydroxybutyryl-CoA epimerase / enoyl-CoA isomerase: fadB.
  Acetoacetyl-CoA <=> Acetyl-CoA. 2 Acetyl-CoA <=> CoA + Acetoacetyl-CoA (R00238, EC 2.3.1.16, 2.3.1.9). Catalysed by acetyl-CoA C-acetyltransferase: KW548_23780; acetyl-CoA acyltransferase: fadA (KW548_02095), fadI (KW548_14050).
  4-Hydroxy-2-oxopentanoate <=> Pyruvate + Acetaldehyde. Acetaldehyde + Pyruvate <=> 4-Hydroxy-2-oxopentanoate (R00750, EC 4.1.3.39). Catalysed by 4-hydroxy 2-oxovalerate aldolase: KW548_01195.
  Acetaldehyde <=> Acetyl-CoA. Acetaldehyde + CoA + NAD+ <=> Acetyl-CoA + NADH + H+ (R00228, EC 1.2.1.10). Catalysed by acetaldehyde dehydrogenase / alcohol dehydrogenase: adhE (KW548_07220).
  (R)-3-Hydroxybutanoyl-CoA <=> Crotonoyl-CoA. (R)-3-Hydroxybutanoyl-CoA <=> Crotonoyl-CoA + H2O (R03027, EC 4.2.1.55). Catalysed by 3-hydroxybutyryl-CoA dehydratase: KW548_01075.
  Oxaloacetate + Acetyl-CoA <=> Citrate. Citrate + CoA <=> Acetyl-CoA + H2O + Oxaloacetate (R00351, EC 2.3.3.1). Catalysed by citrate synthase: KW548_14680.
  Isocitrate <=> Oxalosuccinate. Isocitrate + NADP+ <=> Oxalosuccinate + NADPH + H+ (R01899, EC 1.1.1.42). Catalysed by isocitrate dehydrogenase: KW548_07535.
  Oxalosuccinate <=> 2-Oxoglutarate. Oxalosuccinate <=> 2-Oxoglutarate + CO2 (R00268, EC 1.1.1.42). Catalysed by isocitrate dehydrogenase: KW548_07535.
  2-Oxoglutarate <=> L-Glutamate. L-Glutamate + NADP+ + H2O <=> 2-Oxoglutarate + Ammonia + NADPH + H+ (R00248, EC 1.4.1.13). Catalysed by glutamate synthase (NADPH) large chain: gltB (KW548_04790), gltB (KW548_04800); glutamate synthase (NADPH) small chain: KW548_04785, KW548_04795.
  5-Oxopentanoate <=> Glutarate. 5-Oxopentanoate + NAD+ + H2O <=> Glutarate + NADH + H+ (R02401, EC 1.2.1.20). Catalysed by succinate-semialdehyde dehydrogenase / glutarate-semialdehyde dehydrogenase: KW548_18720.
  L-Lysine <=> D-Lysine (R00460, EC 5.1.1.10). Catalysed by amino-acid racemase: alr (KW548_08390).
  Phenylacetic acid <=> Phenylacetyl-CoA. ATP + Phenylacetic acid + CoA <=> AMP + Diphosphate + Phenylacetyl-CoA (R02539, EC 6.2.1.30). Catalysed by phenylacetate-CoA ligase: KW548_11535.
  5-Carboxy-2-pentenoyl-CoA <=> (3S)-3-Hydroxyadipyl-CoA. 5-Carboxy-2-pentenoyl-CoA + H2O <=> (3S)-3-Hydroxyadipyl-CoA (R06942, EC 4.2.1.17). Catalysed by 3-hydroxyacyl-CoA dehydrogenase / enoyl-CoA hydratase / 3-hydroxybutyryl-CoA epimerase: fadJ; 3-hydroxyacyl-CoA dehydrogenase / enoyl-CoA hydratase / 3-hydroxybutyryl-CoA epimerase / enoyl-CoA isomerase: fadB.
  (3S)-3-Hydroxyadipyl-CoA <=> 3-Oxoadipyl-CoA. (3S)-3-Hydroxyadipyl-CoA + NAD+ <=> 3-Oxoadipyl-CoA + NADH + H+ (R06941, EC 1.1.1.35). Catalysed by 3-hydroxyacyl-CoA dehydrogenase / enoyl-CoA hydratase / 3-hydroxybutyryl-CoA epimerase: fadJ; 3-hydroxyacyl-CoA dehydrogenase / enoyl-CoA hydratase / 3-hydroxybutyryl-CoA epimerase / enoyl-CoA isomerase: fadB.
  3-Oxoadipyl-CoA <=> Succinyl-CoA. Succinyl-CoA + Acetyl-CoA <=> CoA + 3-Oxoadipyl-CoA (R00829, EC 2.3.1.16). Catalysed by acetyl-CoA acyltransferase: fadA, fadI.
  10-Formyltetrahydrofolate <=> 5,10-Methenyltetrahydrofolate. 5,10-Methenyltetrahydrofolate + H2O <=> 10-Formyltetrahydrofolate + H+ (R01655, EC 3.5.4.9). Catalysed by methylenetetrahydrofolate dehydrogenase (NADP+) / methenyltetrahydrofolate cyclohydrolase: folD (KW548_14000).
  5,10-Methenyltetrahydrofolate <=> 5,10-Methylenetetrahydrofolate. 5,10-Methylenetetrahydrofolate + NADP+ <=> 5,10-Methenyltetrahydrofolate + NADPH (R01220, EC 1.5.1.5). Catalysed by methylenetetrahydrofolate dehydrogenase (NADP+) / methenyltetrahydrofolate cyclohydrolase: folD.
  5,10-Methylenetetrahydrofolate <=> 5-Methyltetrahydrofolate. 5-Methyltetrahydrofolate + NAD+ <=> 5,10-Methylenetetrahydrofolate + NADH + H+ (R07168, EC 1.5.1.54). Catalysed by methylenetetrahydrofolate reductase (NADH): metF (KW548_01000).
  (2R)-3-Sulfolactate <=> 3-Sulfopyruvate. (2R)-3-Sulfolactate + NAD+ <=> 3-Sulfopyruvate + NADH + H+ (R07136, EC 1.1.1.37). Catalysed by malate dehydrogenase: mdh.
  5-Carboxymethyl-2-hydroxymuconate <=> 5-Carboxy-2-oxohept-3-enedioate (R04379, EC 5.3.3.10). Catalysed by 5-carboxymethyl-2-hydroxymuconate isomerase: KW548_03200.
  2-Dehydro-3-deoxy-6-phospho-D-gluconate <=> Pyruvate + D-Glyceraldehyde 3-phosphate. 2-Dehydro-3-deoxy-6-phospho-D-gluconate <=> D-Glyceraldehyde 3-phosphate + Pyruvate (R05605, EC 4.1.2.14). Catalysed by 2-dehydro-3-deoxyphosphogluconate aldolase / (4S)-4-hydroxy-2-oxoglutarate aldolase: KW548_24440.
  3-Oxopropanoate <=> Acetyl-CoA. 3-Oxopropanoate + CoA + NAD+ <=> Acetyl-CoA + CO2 + NADH + H+ (R00705, EC 1.2.1.18, 1.2.1.27). Catalysed by malonate-semialdehyde dehydrogenase (acetylating) / methylmalonate-semialdehyde dehydrogenase: KW548_16755.
  3-Oxopropanoate <=> Acetyl-CoA. 3-Oxopropanoate + CoA + NADP+ <=> Acetyl-CoA + CO2 + NADPH + H+ (R00706, EC 1.2.1.18). Catalysed by malonate-semialdehyde dehydrogenase (acetylating) / methylmalonate-semialdehyde dehydrogenase: KW548_16755.
  Oxaloacetate <=> Phosphoenolpyruvate. ATP + Oxaloacetate <=> ADP + Phosphoenolpyruvate + CO2 (R00341, EC 4.1.1.49). Catalysed by phosphoenolpyruvate carboxykinase (ATP): pckA (KW548_01620).
  (S)-Malate <=> Pyruvate + CO2. (S)-Malate + NADP+ <=> Pyruvate + CO2 + NADPH + H+ (R00216, EC 1.1.1.40). Catalysed by malate dehydrogenase (oxaloacetate-decarboxylating)(NADP+): KW548_00980.
  Anthranilate <=> Catechol. Anthranilate + Oxygen + NADH + H+ <=> Catechol + Ammonia + CO2 + NAD+ (R00823, EC 1.14.12.1). Catalysed by anthranilate 1,2-dioxygenase large subunit: KW548_11570; anthranilate 1,2-dioxygenase small subunit: KW548_11565.
  Anthranilate <=> Catechol. Anthranilate + Oxygen + NADPH + H+ <=> Catechol + Ammonia + CO2 + NADP+ (R00825, EC 1.14.12.1). Catalysed by anthranilate 1,2-dioxygenase large subunit: KW548_11570; anthranilate 1,2-dioxygenase small subunit: KW548_11565.

This pathway is Microbial metabolism in diverse environments - Vibrio neptunius.
KEGG pathway vnp01120
Class: Pathway map
